Phenylobacterium-zucineum (paromita98/RECONSTRUCTION-OF-GENOME-SCALE-METABOLIC-MODEL): lupulone and humulone biosynthesis
Organism: Phenylobacterium zucineum
3 reactions and 2 genes.

reaction | equation | compartment | EC | gene rule | PMID
Acetate:CoA ligase (AMP-forming) | ATP + CoA + Acetate → H+ + AMP + PPi + Acetyl-CoA | cytosol | 6.2.1.1 | NC_011144_1_3239391_3241313 or NC_011144_1_3860607_3862535 | -
ATP:acetate adenylyltransferase | ATP + Acetate → PPi + Acetyl adenylate | cytosol | 6.2.1.1 | NC_011144_1_3239391_3241313 or NC_011144_1_3860607_3862535 | -
acetyl adenylate:CoA acetyltransferase | CoA + Acetyl adenylate → H+ + AMP + Acetyl-CoA | cytosol | 6.2.1.1 | NC_011144_1_3239391_3241313 or NC_011144_1_3860607_3862535 | -

Genes: NC_011144_1_3239391_3241313, NC_011144_1_3860607_3862535